Citrate cycle (TCA cycle) in Serratia odorifera
Subsystem of 618.3 (emmamglass/ProbioticsAndWomensHealth), a genome-scale metabolic model of Serratia odorifera. It holds 12 reactions and 25 genes.
The model file names no subsystems; reactions are grouped by the subsystem or pathway that their identifiers have in BiGG, VMH, KEGG or MetaCyc, so a group may be only a fragment of its pathway.
Gene identifiers with a prefix, such as sof:NCTC11214_05644, appear to be sequence matches in KEGG and can belong to other species.

reaction | equation | compartment | EC | gene rule | PMID
Succinate Thiokinase | Succinate + ATP + CoA ⇌ Succinyl-CoA + ADP + Phosphate | cytosol | 6.2.1.5 | sof:NCTC11214_05644 or sof:NCTC11214_05643 | -
2-oxoacid dehydrogenase family protein | Succinyl-CoA + Dihydrolipoamide-E ⇌ S-Succinyldihydrolipoamide-E + CoA | cytosol | 2.3.1.61 | sof:NCTC11214_05645 | -
2-oxoglutarate dehydrogenase E1 component, putative / oxoglutarate decarboxylase, putative / alpha-ketoglutaric dehydrogenase, putative | Enzyme N6-(lipoyl)lysine + 3-Carboxy-1-hydroxypropyl-ThPP ⇌ S-Succinyldihydrolipoamide-E + TPP | cytosol | 1.2.4.2 | sof:NCTC11214_05646 | -
2-Oxoglutarate Dehydrogenase E1 Component, Putative / Oxoglutarate Decarboxylase, Putative / Alpha-Ketoglutaric Dehydrogenase, Putative | TPP + 2-Oxoglutarate + H+ → 3-Carboxy-1-hydroxypropyl-ThPP + CO2 | cytosol | 1.2.4.2 | sof:NCTC11214_05646 | -
Malate Dehydrogenase (Nad) | L-Malate + NAD ⇌ NADH + Oxaloacetate + H+ | cytosol | 1.1.1.299, 1.1.1.37 | sof:NCTC11214_01134 | -
Citrate Synthase | H2O + Acetyl-CoA + Oxaloacetate → Citrate + CoA + H+ | cytosol | 2.3.3.1, 2.3.3.16, 2.3.3.3 | sof:NCTC11214_05652 or srz:AXX16_3915 | -
Aconitate Hydratase | Citrate ⇌ H2O + cis-Aconitate | cytosol | 4.2.1.3, 4.2.1.4 | sof:NCTC11214_02610 or sply:Q5A_013875 | -
Aconitate Hydratase, Cytoplasmic, Putative / Citrate Hydro-Lyase/Aconitase, Putative | cis-Aconitate + H2O ⇌ Isocitrate | cytosol | 4.2.1.3 | sof:NCTC11214_02610 or sply:Q5A_013875 | -
Isocitrate:Nadp+ Oxidoreductase | Isocitrate + NADP ⇌ NADPH + H+ + Oxalosuccinate | cytosol | 1.1.1.42 | sof:NCTC11214_04787 or sof:NCTC11214_04858 | -
IDH (ambiguous) | Oxalosuccinate + H+ → CO2 + 2-Oxoglutarate | cytosol | 1.1.1.42, 4.1.1.- | sof:NCTC11214_04787 or sof:NCTC11214_04858 | -
Complex_II | Succinate + Q ⇌ Fumarate + QH2 | cytosol | 1.3.5.1 | sof:NCTC11214_01189 or smar:SM39_0680 or sfj:SAMEA4384070_0436 or sof:NCTC11214_05650 or sof:NCTC11214_05647 or lhk:LHK_02418 or sof:NCTC11214_05649 or sof:NCTC11214_01191 or lpd:AYR62_15150 or sof:NCTC11214_01190 | -
Fumarate Hydratase | L-Malate ⇌ H2O + Fumarate | cytosol | 4.2.1.2 | ccv:CCV52592_0433 or sfg:AV650_16335 or sof:NCTC11214_04527 or sof:NCTC11214_02592 | -

Genes: sof:NCTC11214_05644, sof:NCTC11214_05643, sof:NCTC11214_05646, sof:NCTC11214_05652, srz:AXX16_3915, sof:NCTC11214_01134, sof:NCTC11214_01189, smar:SM39_0680, sfj:SAMEA4384070_0436, sof:NCTC11214_05650, sof:NCTC11214_05647, lhk:LHK_02418, sof:NCTC11214_05649, sof:NCTC11214_01191, lpd:AYR62_15150, sof:NCTC11214_01190, ccv:CCV52592_0433, sfg:AV650_16335, sof:NCTC11214_04527, sof:NCTC11214_02592, sof:NCTC11214_04787, sof:NCTC11214_04858, sof:NCTC11214_02610, sply:Q5A_013875, sof:NCTC11214_05645